One subsystem of AGORA2 Adlercreutzia equolifaciens DSM 19450, a genome-scale metabolic model of Adlercreutzia equolifaciens DSM 19450, version 2.01: 14 reactions and 9 genes.

reaction | equation | compartment | EC | gene rule | PMID
1-deoxy-D-xylulose 5-phosphate synthase | Glyceraldehyde 3-phosphate + H+ + Pyruvate → CO2 + 1-deoxy-D-xylulose 5-phosphate | cytosol | 4.1.3.37 | g.210980.CDS.911 | -
1-deoxy-D-xylulose reductoisomerase, reversible | 1-deoxy-D-xylulose 5-phosphate + H+ + NADPH ⇌ 2-C-methyl-D-erythritol 4-phosphate + NADP+ | cytosol | 1.1.1.267 | g.210980.CDS.250 | -
2-C-methyl-D-erythritol 4-phosphate cytidylyltransferase | 2-C-methyl-D-erythritol 4-phosphate + CTP + H+ → 4-(cytidine 5-diphospho)-2-C-methyl-D-erythritol + Diphosphate | cytosol | 2.7.7.60 | g.210980.CDS.16 or g.210980.CDS.863 | -
4-(cytidine 5-diphospho)-2-C-methyl-D-erythritol kinase | 4-(cytidine 5-diphospho)-2-C-methyl-D-erythritol + ATP → 2-phospho-4-(cytidine 5-diphospho)-2-C-methyl-D-erythritol + ADP + H+ | cytosol | 2.7.1.148 | g.210980.CDS.2221 | -
2-C-methyl-D-erythritol 2,4-cyclodiphosphate synthase | 2-phospho-4-(cytidine 5-diphospho)-2-C-methyl-D-erythritol → 2-C-methyl-D-erythritol 2,4-cyclodiphosphate + CMP | cytosol | 4.6.1.12 | g.210980.CDS.895 | -
2C-methyl-D-erythritol 2,4 cyclodiphosphate dehydratase | 2-C-methyl-D-erythritol 2,4-cyclodiphosphate + NADH → 1-hydroxy-2-methyl-2-(E)-butenyl 4-diphosphate + H2O + NAD+ | cytosol | 1.17.7.1 | g.210980.CDS.791 | -
1-hydroxy-2-methyl-2-(E)-butenyl 4-diphosphate reductase (dmpp) | 1-hydroxy-2-methyl-2-(E)-butenyl 4-diphosphate + H+ + NADH → Dimethylallyl diphosphate + H2O + NAD+ | cytosol | 1.17.1.2 | g.210980.CDS.609 | -
4-hydroxy-3-methylbut-2-enyl diphosphate reductase (NADP), reversible | 1-hydroxy-2-methyl-2-(E)-butenyl 4-diphosphate + H+ + NADPH ⇌ Dimethylallyl diphosphate + H2O + NADP+ | cytosol | 1.17.1.2 | g.210980.CDS.609 | -
1-hydroxy-2-methyl-2-(E)-butenyl 4-diphosphate reductase (ipdp) | 1-hydroxy-2-methyl-2-(E)-butenyl 4-diphosphate + H+ + NADH → H2O + Isopentenyl diphosphate + NAD+ | cytosol | 1.17.1.2 | g.210980.CDS.609 | -
all-trans-Heptaprenyltransferase | all-trans-Heptaprenyl diphosphate + Isopentenyl diphosphate → all-trans-Octaprenyl diphosphate + Diphosphate | cytosol | 2.5.1.90 | - | -
trans-hexaprenyltranstransferase | all-trans-Hexaprenyl diphosphate + Isopentenyl diphosphate → all-trans-Heptaprenyl diphosphate + Diphosphate | cytosol | 2.5.1.30 | - | -
di-trans,poly-cis-Decaprenyl-diphosphate:isopentenyl-diphosphate | 7 Isopentenyl diphosphate + trans,trans,cis-Geranylgeranyl diphosphate → 7 Diphosphate + Undecaprenyl diphosphate | cytosol | 2.5.1.31 | g.210980.CDS.683 | -
Hexaprenyl-pyrophosphate-synthase | Farnesyl diphosphate + 3 Isopentenyl diphosphate → all-trans-Hexaprenyl diphosphate + 3 Diphosphate | cytosol | 2.5.1.83 | - | -
isopentenyl-diphosphateNAD(P)+ oxidoreductase | 1-hydroxy-2-methyl-2-(E)-butenyl 4-diphosphate + H+ + NADPH → H2O + Isopentenyl diphosphate + NADP+ | cytosol | 1.17.1.2 | g.210980.CDS.609 | -

Subsystem: Terpenoid backbone biosynthesis